Glutathione metabolism - Bradyrhizobium japonicum USDA 6
KEGG pathway bju00480
Organism: Bradyrhizobium japonicum USDA 6 (Prokaryotes > Bacteria > Alphaproteobacteria > Bradyrhizobium)
Genes are placed on KEGG's reference pathway by orthology. The organism may not use every step.
Only part of this genome's gene assignments is listed here.
Class: Metabolism > Metabolism of other amino acids

Glutathione biosynthesis, glutamate => glutathione (module M00118, complete in this genome):
(1) L-Glutamate => gamma-L-Glutamyl-L-cysteine. ATP + L-Glutamate + L-Cysteine <=> ADP + Orthophosphate + gamma-L-Glutamyl-L-cysteine (R00894, EC 6.3.2.2). Catalysed by glutamate---cysteine ligase: BJ6T_87180.
(2) gamma-L-Glutamyl-L-cysteine => Glutathione. ATP + gamma-L-Glutamyl-L-cysteine + Glycine <=> ADP + Orthophosphate + Glutathione (R00497, EC 6.3.2.3). Catalysed by glutathione synthase: BJ6T_06350.

Further reactions:
- Glutathione => Glutathione disulfide. Hydrogen peroxide + 2 Glutathione <=> Glutathione disulfide + 2 H2O (R00274, EC 1.11.1.9). Catalysed by glutathione peroxidase: BJ6T_56540.
- Glutathione => Cys-Gly + L-Glutamate. Glutathione + H2O <=> Cys-Gly + L-Glutamate (R00494, EC 3.4.19.13). Catalysed by gamma-glutamyltranspeptidase / glutathione hydrolase: BJ6T_07640, BJ6T_22590, BJ6T_33930, BJ6T_88500.
- Glutathione + L-Amino acid => (5-L-Glutamyl)-L-amino acid + Cys-Gly. Glutathione + L-Amino acid <=> Cys-Gly + (5-L-Glutamyl)-L-amino acid (R01262, EC 2.3.2.2). Catalysed by gamma-glutamyltranspeptidase / glutathione hydrolase: BJ6T_07640, BJ6T_22590, BJ6T_33930, BJ6T_88500.
- RX + Glutathione => R-S-Glutathione. RX + Glutathione <=> Halide + R-S-Glutathione (R03522, EC 2.5.1.18). Catalysed by glutathione S-transferase: BJ6T_05540, BJ6T_06860, BJ6T_07760, BJ6T_10250, BJ6T_18870, BJ6T_19030, BJ6T_21250, BJ6T_22360, BJ6T_22760, BJ6T_27180, BJ6T_27610, BJ6T_39060, BJ6T_40290, BJ6T_41110, BJ6T_44380, BJ6T_45420, BJ6T_54040, BJ6T_54830, BJ6T_55330, BJ6T_62320, BJ6T_66680, BJ6T_73240, BJ6T_84830, BJ6T_87160.
- R-S-Glutathione => R-S-Cysteinylglycine + L-Glutamate. R-S-Glutathione + H2O <=> R-S-Cysteinylglycine + L-Glutamate (R03916, EC 2.3.2.2). Catalysed by gamma-glutamyltranspeptidase / glutathione hydrolase: BJ6T_07640, BJ6T_22590, BJ6T_33930, BJ6T_88500.
- NADP+ => NADPH. Isocitrate + NADP+ <=> 2-Oxoglutarate + CO2 + NADPH + H+ (R00267, EC 1.1.1.42). Catalysed by isocitrate dehydrogenase: BJ6T_39880.
- L-Ornithine => Putrescine. L-Ornithine <=> Putrescine + CO2 (R00670, EC 4.1.1.17). Catalysed by ornithine decarboxylase: BJ6T_16190.

Modules complete in this genome:
- Glutathione biosynthesis, glutamate => glutathione (M00118)
